SRR9220115.asm1 (Gibbons-Lab/2021_microbiome_course_data): Energy Metabolism
Organism: an organism or community that the file does not name
7 reactions and 15 genes.
The model file names no subsystems; reactions are grouped by the subsystem or pathway that their identifiers have in BiGG, VMH, KEGG or MetaCyc, so a group may be only a fragment of its pathway.

- 2 Ferrocytochrome C [cytosol] + 4 H+ [cytosol] + 0.5 O2 [cytosol] -> 2 Ferricytochrome c [cytosol] + H2O [cytosol] + 2 H+ [periplasm]. Cytochrome-c oxidase (2 protons translocated) periplasm (EC 1.9.3.1), encoded by k141_241_13 and k141_241_14.
- Ferricytochrome c + Ferrocytochrome c C42H53FeN8O6S2 <-> Ferricytochrome b + Ferrocytochrome C in the cytosol. Cytochrome b Cytochrome c electron transfer, encoded by k141_164_2.
- 2 Ferricytochrome b [cytosol] + Menaquinol 8 [cytosol] -> 2 Ferrocytochrome c C42H53FeN8O6S2 [cytosol] + 2 H+ [periplasm] + Menaquinone 8 [cytosol]. Cytochrome b Menaquinone oxidoreductase, encoded by k141_243_26.
- Flavin adenine dinucleotide reduced + Menaquinone 8 -> Flavin adenine dinucleotide oxidized + Menaquinol 8 in the cytosol. Menaquinone:FAD oxidoreductase, encoded by k141_300_69 or k141_63_3 or k141_63_4.
- 2 Ferricytochrome c [cytosol] + H+ [cytosol] + Menaquinol 8 [cytosol] -> 2 Ferrocytochrome C [cytosol] + 3 H+ [periplasm] + Menaquinone 8 [cytosol]. Menaquinone cytochrome oxidoreductase (periplasmic) 3 proton translocated / 2e-, encoded by k141_224_8.
- Formate [periplasm] + 3 H+ [cytosol] + Menaquinone 8 [cytosol] -> CO2 [periplasm] + 2 H+ [periplasm] + Menaquinol 8 [cytosol]. Formate Dehydrogenase (menaquinone-8) (periplasm) 2 protons (EC 1.2.2.1), encoded by k141_113_4 and k141_113_5.
- Hydrogen [cytosol] + 2 H+ [cytosol] + Menaquinone 8 [cytosol] -> 2 H+ [extracellular space] + Menaquinol 8 [cytosol]. Hydrogenase (menaquinone8: 2 protons), encoded by k141_229_154 and k141_34_51 and k141_34_69 and k141_34_70 and k141_78_9.

Genes: k141_241_13, k141_241_14, k141_164_2, k141_243_26, k141_224_8, k141_300_69, k141_63_3, k141_63_4, k141_113_4, k141_113_5, k141_229_154, k141_34_51, k141_34_69, k141_34_70, k141_78_9